A KEGG organism pathway
Organism: Pasteurellaceae bacterium NI1060 (Prokaryotes > Bacteria > other Gammaproteobacteria > unclassified Pasteurellaceae)
Derived from the reference map by orthology, which does not show that the pathway is active here.
Only part of this genome's gene assignments is listed here. (part 1 of 2)

## Reaction sequence 1
1. Pyruvate <=> (S)-2-Acetolactate. (S)-2-Acetolactate + CO2 <=> 2 Pyruvate (R00226, EC 2.2.1.6). Catalysed by acetolactate synthase I/II/III large subunit: AC062_2061; acetolactate synthase I/III small subunit: AC062_2062; acetolactate synthase II small subunit: AC062_0970.
2. (S)-2-Acetolactate <=> 3-Hydroxy-3-methyl-2-oxobutanoic acid (R05071, EC 1.1.1.86). Catalysed by ketol-acid reductoisomerase: AC062_1072.
3. 3-Hydroxy-3-methyl-2-oxobutanoic acid <=> (R)-2,3-Dihydroxy-3-methylbutanoate. (R)-2,3-Dihydroxy-3-methylbutanoate + NADP+ <=> 3-Hydroxy-3-methyl-2-oxobutanoic acid + NADPH + H+ (R04440, EC 1.1.1.86). Catalysed by ketol-acid reductoisomerase: AC062_1072.
* Alternative to steps 2-3: (S)-2-Acetolactate => (R)-2,3-Dihydroxy-3-methylbutanoate. (R)-2,3-Dihydroxy-3-methylbutanoate + NADP+ <=> (S)-2-Acetolactate + NADPH + H+ (R04439, EC 1.1.1.86). Catalysed by ketol-acid reductoisomerase: AC062_1072.
4. (R)-2,3-Dihydroxy-3-methylbutanoate <=> 3-Methyl-2-oxobutanoic acid. (R)-2,3-Dihydroxy-3-methylbutanoate <=> 3-Methyl-2-oxobutanoic acid + H2O (R04441, EC 4.2.1.9). Catalysed by dihydroxy-acid dehydratase: AC062_0969.
5. 3-Methyl-2-oxobutanoic acid <=> L-Valine. L-Valine + 2-Oxoglutarate <=> 3-Methyl-2-oxobutanoic acid + L-Glutamate (R01214, EC 2.6.1.42). Catalysed by branched-chain amino acid aminotransferase: AC062_1978.
6. New starting compound: 2-Oxobutanoate <=> (S)-2-Aceto-2-hydroxybutanoate. Pyruvate + 2-Oxobutanoate <=> (S)-2-Aceto-2-hydroxybutanoate + CO2 (R08648, EC 2.2.1.6). Catalysed by acetolactate synthase I/II/III large subunit: AC062_2061; acetolactate synthase I/III small subunit: AC062_2062; acetolactate synthase II small subunit: AC062_0970.
7. (S)-2-Aceto-2-hydroxybutanoate <=> (R)-3-Hydroxy-3-methyl-2-oxopentanoate (R05069, EC 1.1.1.86). Catalysed by ketol-acid reductoisomerase: AC062_1072.
8. (R)-3-Hydroxy-3-methyl-2-oxopentanoate <=> (R)-2,3-Dihydroxy-3-methylpentanoate. (R)-2,3-Dihydroxy-3-methylpentanoate + NADP+ <=> (R)-3-Hydroxy-3-methyl-2-oxopentanoate + NADPH + H+ (R05068, EC 1.1.1.86). Catalysed by ketol-acid reductoisomerase: AC062_1072.
9. (R)-2,3-Dihydroxy-3-methylpentanoate <=> (S)-3-Methyl-2-oxopentanoic acid. (R)-2,3-Dihydroxy-3-methylpentanoate <=> (S)-3-Methyl-2-oxopentanoic acid + H2O (R05070, EC 4.2.1.9). Catalysed by dihydroxy-acid dehydratase: AC062_0969.
10. (S)-3-Methyl-2-oxopentanoic acid <=> L-Isoleucine. L-Isoleucine + 2-Oxoglutarate <=> (S)-3-Methyl-2-oxopentanoic acid + L-Glutamate (R02199, EC 2.6.1.42). Catalysed by branched-chain amino acid aminotransferase: AC062_1978.

## Reaction sequence 2
1. L-Glutamate <=> L-Glutamyl-tRNA(Glu). tRNA(Glu) + L-Glutamate + ATP <=> L-Glutamyl-tRNA(Glu) + Diphosphate + AMP (R05578, EC 6.1.1.17). Catalysed by glutamyl-tRNA synthetase: AC062_1505.
2. L-Glutamyl-tRNA(Glu) <=> (S)-4-Amino-5-oxopentanoate. L-Glutamyl-tRNA(Glu) + NADPH + H+ <=> (S)-4-Amino-5-oxopentanoate + tRNA(Glu) + NADP+ (R04109, EC 1.2.1.70). Catalysed by glutamyl-tRNA reductase: AC062_1780.
3. (S)-4-Amino-5-oxopentanoate <=> 5-Aminolevulinate. 5-Aminolevulinate <=> (S)-4-Amino-5-oxopentanoate (R02272, EC 5.4.3.8). Catalysed by glutamate-1-semialdehyde 2,1-aminomutase: AC062_1965.
4. 5-Aminolevulinate <=> Porphobilinogen. 2 5-Aminolevulinate <=> Porphobilinogen + 2 H2O (R00036, EC 4.2.1.24). Catalysed by porphobilinogen synthase: AC062_0639.
5. Porphobilinogen <=> Hydroxymethylbilane. 4 Porphobilinogen + H2O <=> Hydroxymethylbilane + 4 Ammonia (R00084, EC 2.5.1.61). Catalysed by hydroxymethylbilane synthase: AC062_1160.
6. Hydroxymethylbilane <=> Uroporphyrinogen III. Hydroxymethylbilane <=> Uroporphyrinogen III + H2O (R03165, EC 4.2.1.75). Catalysed by uroporphyrinogen-III synthase: AC062_1161.
7. Uroporphyrinogen III <=> Coproporphyrinogen III. Uroporphyrinogen III <=> Coproporphyrinogen III + 4 CO2 (R03197, EC 4.1.1.37). Catalysed by uroporphyrinogen decarboxylase: AC062_0541.
8. Coproporphyrinogen III <=> Protoporphyrinogen IX. Coproporphyrinogen III + 2 S-Adenosyl-L-methionine <=> Protoporphyrinogen IX + 2 CO2 + 2 L-Methionine + 2 5'-Deoxyadenosine (R06895, EC 1.3.98.3). Catalysed by oxygen-independent coproporphyrinogen III oxidase: AC062_0724.
9. Protoporphyrinogen IX <=> Protoporphyrin. Protoporphyrinogen IX + 3 Quinone <=> Protoporphyrin + 3 Hydroquinone (R09489, EC 1.3.5.3). Catalysed by menaquinone-dependent protoporphyrinogen oxidase: AC062_1198.
10. Protoporphyrin <=> Heme. Protoporphyrin + Fe2+ <=> Heme + 2 H+ (R00310, EC 4.98.1.1). Catalysed by protoporphyrin/coproporphyrin ferrochelatase: AC062_1915.

## Reaction sequence 3 (genes listed for only part of it)
1. 5-Phospho-alpha-D-ribose 1-diphosphate <=> 1-(5-Phospho-D-ribosyl)-ATP. 1-(5-Phospho-D-ribosyl)-ATP + Diphosphate <=> ATP + 5-Phospho-alpha-D-ribose 1-diphosphate (R01071, EC 2.4.2.17). Catalysed by ATP phosphoribosyltransferase: AC062_1023.
2. 1-(5-Phospho-D-ribosyl)-ATP <=> Phosphoribosyl-AMP. 1-(5-Phospho-D-ribosyl)-ATP + H2O <=> Phosphoribosyl-AMP + Diphosphate (R04035, EC 3.6.1.31). Catalysed by phosphoribosyl-AMP cyclohydrolase / phosphoribosyl-ATP pyrophosphohydrolase: AC062_1008.
3. Phosphoribosyl-AMP <=> 5-(5-Phospho-D-ribosylaminoformimino)-1-(5-phosphoribosyl)-imidazole-4-carboxamide. Phosphoribosyl-AMP + H2O <=> 5-(5-Phospho-D-ribosylaminoformimino)-1-(5-phosphoribosyl)-imidazole-4-carboxamide (R04037, EC 3.5.4.19). Catalysed by phosphoribosyl-AMP cyclohydrolase / phosphoribosyl-ATP pyrophosphohydrolase: AC062_1008.
4. 5-(5-Phospho-D-ribosylaminoformimino)-1-(5-phosphoribosyl)-imidazole-4-carboxamide <=> N-(5'-Phospho-D-1'-ribulosylformimino)-5-amino-1-(5''-phospho-D-ribosyl)-4-imidazolecarboxamide (R04640, EC 5.3.1.16). Catalysed by phosphoribosylformimino-5-aminoimidazole carboxamide ribotide isomerase: AC062_1010.
5. N-(5'-Phospho-D-1'-ribulosylformimino)-5-amino-1-(5''-phospho-D-ribosyl)-4-imidazolecarboxamide <=> D-erythro-1-(Imidazol-4-yl)glycerol 3-phosphate. N-(5'-Phospho-D-1'-ribulosylformimino)-5-amino-1-(5''-phospho-D-ribosyl)-4-imidazolecarboxamide + L-Glutamine <=> D-erythro-1-(Imidazol-4-yl)glycerol 3-phosphate + 1-(5'-Phosphoribosyl)-5-amino-4-imidazolecarboxamide + L-Glutamate (R04558, EC 4.3.2.10). Catalysed by imidazole glycerol-phosphate synthase subunit HisF: AC062_1009; imidazole glycerol-phosphate synthase subunit HisH: AC062_1012.
6. D-erythro-1-(Imidazol-4-yl)glycerol 3-phosphate <=> 3-(Imidazol-4-yl)-2-oxopropyl phosphate. D-erythro-1-(Imidazol-4-yl)glycerol 3-phosphate <=> 3-(Imidazol-4-yl)-2-oxopropyl phosphate + H2O (R03457, EC 4.2.1.19). Catalysed by imidazoleglycerol-phosphate dehydratase / histidinol-phosphatase: AC062_1016.
7. 3-(Imidazol-4-yl)-2-oxopropyl phosphate <=> L-Histidinol phosphate. Reaction R03243.
8. L-Histidinol phosphate <=> L-Histidinol. L-Histidinol phosphate + H2O <=> L-Histidinol + Orthophosphate (R03013, EC 3.1.3.15). Catalysed by imidazoleglycerol-phosphate dehydratase / histidinol-phosphatase: AC062_1016.
9. L-Histidinol <=> L-Histidinal. L-Histidinol + NAD+ <=> L-Histidinal + NADH + H+ (R03012, EC 1.1.1.23). Catalysed by histidinol dehydrogenase: AC062_1021.
10. L-Histidinal <=> L-Histidine. L-Histidinal + H2O + NAD+ <=> L-Histidine + NADH + H+ (R01163, EC 1.1.1.23). Catalysed by histidinol dehydrogenase: AC062_1021.

## Reaction sequence 4 (genes listed for only part of it)
1. GTP <=> 2,5-Diamino-6-(5-phospho-D-ribosylamino)pyrimidin-4(3H)-one. GTP + 4 H2O <=> Formate + 2,5-Diamino-6-(5-phospho-D-ribosylamino)pyrimidin-4(3H)-one + 2 Orthophosphate (R00425, EC 3.5.4.25). Catalysed by GTP cyclohydrolase II: AC062_1786.
2. 2,5-Diamino-6-(5-phospho-D-ribosylamino)pyrimidin-4(3H)-one <=> 5-Amino-6-(5'-phosphoribosylamino)uracil. 2,5-Diamino-6-(5-phospho-D-ribosylamino)pyrimidin-4(3H)-one + H2O <=> 5-Amino-6-(5'-phosphoribosylamino)uracil + Ammonia (R03459, EC 3.5.4.26). Catalysed by diaminohydroxyphosphoribosylaminopyrimidine deaminase / 5-amino-6-(5-phosphoribosylamino)uracil reductase: AC062_0154.
3. 5-Amino-6-(5'-phosphoribosylamino)uracil <=> 5-Amino-6-(5'-phospho-D-ribitylamino)uracil. 5-Amino-6-(5'-phospho-D-ribitylamino)uracil + NADP+ <=> 5-Amino-6-(5'-phosphoribosylamino)uracil + NADPH + H+ (R03458, EC 1.1.1.193). Catalysed by diaminohydroxyphosphoribosylaminopyrimidine deaminase / 5-amino-6-(5-phosphoribosylamino)uracil reductase: AC062_0154.
4. 5-Amino-6-(5'-phospho-D-ribitylamino)uracil <=> 5-Amino-6-(1-D-ribitylamino)uracil. 5-Amino-6-(5'-phospho-D-ribitylamino)uracil + H2O <=> 5-Amino-6-(1-D-ribitylamino)uracil + Orthophosphate (R07280, EC 3.1.3.104). Catalysed by FMN hydrolase / 5-amino-6-(5-phospho-D-ribitylamino)uracil phosphatase: AC062_1298.
5. New starting compound: D-Ribulose 5-phosphate <=> L-3,4-Dihydroxybutan-2-one 4-phosphate. D-Ribulose 5-phosphate <=> L-3,4-Dihydroxybutan-2-one 4-phosphate + Formate (R07281, EC 4.1.99.12). Catalysed by 3,4-dihydroxy 2-butanone 4-phosphate synthase: AC062_1211.
6. 5-Amino-6-(1-D-ribitylamino)uracil + L-3,4-Dihydroxybutan-2-one 4-phosphate <=> 6,7-Dimethyl-8-(D-ribityl)lumazine. 5-Amino-6-(1-D-ribitylamino)uracil + L-3,4-Dihydroxybutan-2-one 4-phosphate <=> 6,7-Dimethyl-8-(D-ribityl)lumazine + 2 H2O + Orthophosphate (R04457, EC 2.5.1.78). Catalysed by 6,7-dimethyl-8-ribityllumazine synthase: AC062_2442.
7. 6,7-Dimethyl-8-(D-ribityl)lumazine <=> Riboflavin. 2 6,7-Dimethyl-8-(D-ribityl)lumazine <=> Riboflavin + 5-Amino-6-(1-D-ribitylamino)uracil (R00066, EC 2.5.1.9). Catalysed by riboflavin synthase: AC062_0032.
8. Riboflavin <=> FMN. Reaction R00549.
9. FMN <=> FAD. Reaction R00161.

## Reaction sequence 5 (genes listed for only part of it)
1. Phosphoenolpyruvate + D-Erythrose 4-phosphate <=> 2-Dehydro-3-deoxy-D-arabino-heptonate 7-phosphate. Phosphoenolpyruvate + D-Erythrose 4-phosphate + H2O <=> 2-Dehydro-3-deoxy-D-arabino-heptonate 7-phosphate + Orthophosphate (R01826, EC 2.5.1.54). Catalysed by 3-deoxy-7-phosphoheptulonate synthase: AC062_0003.
2. 2-Dehydro-3-deoxy-D-arabino-heptonate 7-phosphate <=> 3-Dehydroquinate. 2-Dehydro-3-deoxy-D-arabino-heptonate 7-phosphate <=> 3-Dehydroquinate + Orthophosphate (R03083, EC 4.2.3.4). Catalysed by 3-dehydroquinate synthase: AC062_1315.
3. 3-Dehydroquinate <=> 3-Dehydroshikimate. 3-Dehydroquinate <=> 3-Dehydroshikimate + H2O (R03084, EC 4.2.1.10). Catalysed by 3-dehydroquinate dehydratase II: AC062_0606.
4. 3-Dehydroshikimate <=> Shikimate. Reaction R02413.
5. Shikimate <=> Shikimate 3-phosphate. ATP + Shikimate <=> ADP + Shikimate 3-phosphate (R02412, EC 2.7.1.71). Catalysed by shikimate kinase: AC062_1314.
6. Shikimate 3-phosphate <=> 5-O-(1-Carboxyvinyl)-3-phosphoshikimate. Phosphoenolpyruvate + Shikimate 3-phosphate <=> Orthophosphate + 5-O-(1-Carboxyvinyl)-3-phosphoshikimate (R03460, EC 2.5.1.19). Catalysed by 3-phosphoshikimate 1-carboxyvinyltransferase: AC062_2056.
7. 5-O-(1-Carboxyvinyl)-3-phosphoshikimate <=> Chorismate. 5-O-(1-Carboxyvinyl)-3-phosphoshikimate <=> Chorismate + Orthophosphate (R01714, EC 4.2.3.5). Catalysed by chorismate synthase: AC062_0223.

## Reaction sequence 6
1. L-Aspartate <=> 4-Phospho-L-aspartate. ATP + L-Aspartate <=> ADP + 4-Phospho-L-aspartate (R00480, EC 2.7.2.4). Catalysed by aspartate kinase: AC062_0112; bifunctional aspartokinase / homoserine dehydrogenase 1: AC062_0497.
2. 4-Phospho-L-aspartate <=> L-Aspartate 4-semialdehyde. L-Aspartate 4-semialdehyde + Orthophosphate + NADP+ <=> 4-Phospho-L-aspartate + NADPH + H+ (R02291, EC 1.2.1.11). Catalysed by aspartate-semialdehyde dehydrogenase: AC062_0813.
3. L-Aspartate 4-semialdehyde <=> L-Homoserine. L-Homoserine + NAD+ <=> L-Aspartate 4-semialdehyde + NADH + H+ (R01773, EC 1.1.1.3). Catalysed by bifunctional aspartokinase / homoserine dehydrogenase 1: AC062_0497. Alternatively: L-Homoserine + NADP+ <=> L-Aspartate 4-semialdehyde + NADPH + H+ (R01775, EC 1.1.1.3). Catalysed by bifunctional aspartokinase / homoserine dehydrogenase 1: AC062_0497.
4. L-Homoserine <=> O-Phospho-L-homoserine. ATP + L-Homoserine <=> ADP + O-Phospho-L-homoserine (R01771, EC 2.7.1.39). Catalysed by homoserine kinase: AC062_0496.
5. O-Phospho-L-homoserine <=> L-Threonine. O-Phospho-L-homoserine + H2O <=> L-Threonine + Orthophosphate (R01466, EC 4.2.3.1). Catalysed by threonine synthase: AC062_0495.

## Reaction sequence 7
1. 3-Methyl-2-oxobutanoic acid + Acetyl-CoA <=> alpha-Isopropylmalate. alpha-Isopropylmalate + CoA <=> Acetyl-CoA + 3-Methyl-2-oxobutanoic acid + H2O (R01213, EC 2.3.3.13). Catalysed by 2-isopropylmalate synthase: AC062_1657.
2. alpha-Isopropylmalate <=> (2R,3S)-3-Isopropylmalate. alpha-Isopropylmalate <=> 2-Isopropylmaleate + H2O (R03968, EC 4.2.1.33). Catalysed by 3-isopropylmalate/(R)-2-methylmalate dehydratase large subunit: AC062_1654; 3-isopropylmalate/(R)-2-methylmalate dehydratase small subunit: AC062_1653. Then: (2R,3S)-3-Isopropylmalate <=> 2-Isopropylmaleate + H2O (R04001, EC 4.2.1.33). Catalysed by 3-isopropylmalate/(R)-2-methylmalate dehydratase large subunit: AC062_1654; 3-isopropylmalate/(R)-2-methylmalate dehydratase small subunit: AC062_1653.
3. (2R,3S)-3-Isopropylmalate => 4-Methyl-2-oxopentanoate. (2R,3S)-3-Isopropylmalate + NAD+ <=> (2S)-2-Isopropyl-3-oxosuccinate + NADH + H+ (R04426, EC 1.1.1.85). Catalysed by 3-isopropylmalate dehydrogenase: AC062_1655. Then: 4-Methyl-2-oxopentanoate + CO2 <=> (2S)-2-Isopropyl-3-oxosuccinate (R01652). Non-enzymatic.

## Reaction sequence 8 (genes listed for only part of it)
1. Chorismate <=> Anthranilate. Chorismate + Ammonia <=> Anthranilate + Pyruvate + H2O (R00985, EC 4.1.3.27). Catalysed by anthranilate synthase component I: AC062_2274; anthranilate synthase component II: AC062_2273. Alternatively: Chorismate + L-Glutamine <=> Anthranilate + Pyruvate + L-Glutamate (R00986, EC 4.1.3.27). Catalysed by anthranilate synthase component I: AC062_2274; anthranilate synthase component II: AC062_2273.
2. Anthranilate <=> N-(5-Phospho-D-ribosyl)anthranilate. Reaction R01073.
3. N-(5-Phospho-D-ribosyl)anthranilate <=> 1-(2-Carboxyphenylamino)-1-deoxy-D-ribulose 5-phosphate. Reaction R03509.
4. 1-(2-Carboxyphenylamino)-1-deoxy-D-ribulose 5-phosphate <=> Indoleglycerol phosphate. Reaction R03508.
5. Indoleglycerol phosphate <=> L-Tryptophan. L-Serine + Indoleglycerol phosphate <=> L-Tryptophan + D-Glyceraldehyde 3-phosphate + H2O (R02722, EC 4.2.1.20). Catalysed by tryptophan synthase alpha chain: AC062_2267.

## Reaction sequence 9
1. L-Serine <=> O-Acetyl-L-serine. L-Serine + Acetyl-CoA <=> O-Acetyl-L-serine + CoA (R00586, EC 2.3.1.30). Catalysed by serine O-acetyltransferase: AC062_0961.
2. O-Acetyl-L-serine + Hydrogen sulfide <=> L-Cysteine. O-Acetyl-L-serine + Hydrogen sulfide <=> L-Cysteine + Acetate (R00897, EC 2.5.1.47). Catalysed by cysteine synthase: AC062_0719.

## Reaction sequence 10 (genes listed for only part of it)
1. Chorismate <=> Isochorismate (R01717, EC 5.4.4.2). Catalysed by menaquinone-specific isochorismate synthase: AC062_1730.
2. Isochorismate <=> 2-Succinyl-5-enolpyruvyl-6-hydroxy-3-cyclohexene-1-carboxylate. Isochorismate + 2-Oxoglutarate <=> 2-Succinyl-5-enolpyruvyl-6-hydroxy-3-cyclohexene-1-carboxylate + CO2 (R08165, EC 2.2.1.9). Catalysed by 2-succinyl-5-enolpyruvyl-6-hydroxy-3-cyclohexene-1-carboxylate synthase: AC062_1729.
3. 2-Succinyl-5-enolpyruvyl-6-hydroxy-3-cyclohexene-1-carboxylate <=> (1R,6R)-6-Hydroxy-2-succinylcyclohexa-2,4-diene-1-carboxylate. 2-Succinyl-5-enolpyruvyl-6-hydroxy-3-cyclohexene-1-carboxylate <=> (1R,6R)-6-Hydroxy-2-succinylcyclohexa-2,4-diene-1-carboxylate + Pyruvate (R08166, EC 4.2.99.20). Catalysed by 2-succinyl-6-hydroxy-2,4-cyclohexadiene-1-carboxylate synthase: AC062_1728.
4. (1R,6R)-6-Hydroxy-2-succinylcyclohexa-2,4-diene-1-carboxylate <=> 2-Succinylbenzoate. 2-Succinylbenzoate + H2O <=> (1R,6R)-6-Hydroxy-2-succinylcyclohexa-2,4-diene-1-carboxylate (R04031, EC 4.2.1.113). Catalysed by o-succinylbenzoate synthase: AC062_0607.
5. 2-Succinylbenzoate <=> 2-Succinylbenzoyl-CoA. ATP + 2-Succinylbenzoate + CoA <=> AMP + Diphosphate + 2-Succinylbenzoyl-CoA (R04030, EC 6.2.1.26). Catalysed by o-succinylbenzoate---CoA ligase: AC062_0225.
6. 2-Succinylbenzoyl-CoA <=> 1,4-Dihydroxy-2-naphthoyl-CoA. 2-Succinylbenzoyl-CoA <=> 1,4-Dihydroxy-2-naphthoyl-CoA + H2O (R07263, EC 4.1.3.36). Catalysed by naphthoate synthase: AC062_0608.
7. 1,4-Dihydroxy-2-naphthoyl-CoA <=> 1,4-Dihydroxy-2-naphthoate. 1,4-Dihydroxy-2-naphthoyl-CoA + H2O <=> 1,4-Dihydroxy-2-naphthoate + CoA (R07262, EC 3.1.2.28). Catalysed by 1,4-dihydroxy-2-naphthoyl-CoA hydrolase: AC062_1916.
8. 1,4-Dihydroxy-2-naphthoate + all-trans-Polyprenyl diphosphate <=> Demethylmenaquinol. all-trans-Polyprenyl diphosphate + 1,4-Dihydroxy-2-naphthoate <=> Demethylmenaquinol + Diphosphate + CO2 (R10757, EC 2.5.1.74). Catalysed by 1,4-dihydroxy-2-naphthoate polyprenyltransferase: AC062_1388.
9. Demethylmenaquinol <=> Menaquinol. Reaction R09736.

## Reaction sequence 11 (genes listed for only part of it)
1. D-Glyceraldehyde 3-phosphate + Pyruvate <=> 1-Deoxy-D-xylulose 5-phosphate. Pyruvate + D-Glyceraldehyde 3-phosphate <=> 1-Deoxy-D-xylulose 5-phosphate + CO2 (R05636, EC 2.2.1.7). Catalysed by 1-deoxy-D-xylulose-5-phosphate synthase: AC062_2306.
2. 1-Deoxy-D-xylulose 5-phosphate <=> 2-C-Methyl-D-erythritol 4-phosphate. 2-C-Methyl-D-erythritol 4-phosphate + NADP+ <=> 1-Deoxy-D-xylulose 5-phosphate + NADPH + H+ (R05688, EC 1.1.1.267). Catalysed by 1-deoxy-D-xylulose-5-phosphate reductoisomerase: AC062_0696.
3. 2-C-Methyl-D-erythritol 4-phosphate <=> 4-(Cytidine 5'-diphospho)-2-C-methyl-D-erythritol. 2-C-Methyl-D-erythritol 4-phosphate + CTP <=> 4-(Cytidine 5'-diphospho)-2-C-methyl-D-erythritol + Diphosphate (R05633, EC 2.7.7.60). Catalysed by 2-C-methyl-D-erythritol 4-phosphate cytidylyltransferase: AC062_1170.
4. 4-(Cytidine 5'-diphospho)-2-C-methyl-D-erythritol <=> 2-Phospho-4-(cytidine 5'-diphospho)-2-C-methyl-D-erythritol. 4-(Cytidine 5'-diphospho)-2-C-methyl-D-erythritol + ATP <=> 2-Phospho-4-(cytidine 5'-diphospho)-2-C-methyl-D-erythritol + ADP (R05634, EC 2.7.1.148). Catalysed by 4-diphosphocytidyl-2-C-methyl-D-erythritol kinase: AC062_0056.
5. 2-Phospho-4-(cytidine 5'-diphospho)-2-C-methyl-D-erythritol <=> 2-C-Methyl-D-erythritol 2,4-cyclodiphosphate. 2-Phospho-4-(cytidine 5'-diphospho)-2-C-methyl-D-erythritol <=> 2-C-Methyl-D-erythritol 2,4-cyclodiphosphate + CMP (R05637, EC 4.6.1.12). Catalysed by 2-C-methyl-D-erythritol 2,4-cyclodiphosphate synthase: AC062_1169.
6. 2-C-Methyl-D-erythritol 2,4-cyclodiphosphate <=> 1-Hydroxy-2-methyl-2-butenyl 4-diphosphate. 2-C-Methyl-D-erythritol 2,4-cyclodiphosphate + 2 Reduced ferredoxin <=> 1-Hydroxy-2-methyl-2-butenyl 4-diphosphate + H2O + 2 Oxidized ferredoxin (R08689, EC 1.17.7.1). Catalysed by (E)-4-hydroxy-3-methylbut-2-enyl-diphosphate synthase: AC062_0376. Alternatively: 1-Hydroxy-2-methyl-2-butenyl 4-diphosphate + H2O + Oxidized flavodoxin <=> 2-C-Methyl-D-erythritol 2,4-cyclodiphosphate + Reduced flavodoxin (R10859, EC 1.17.7.3). Catalysed by (E)-4-hydroxy-3-methylbut-2-enyl-diphosphate synthase: AC062_0376.
7. 1-Hydroxy-2-methyl-2-butenyl 4-diphosphate <=> Isopentenyl diphosphate. 1-Hydroxy-2-methyl-2-butenyl 4-diphosphate + 2 Reduced ferredoxin + 2 H+ <=> Isopentenyl diphosphate + 2 Oxidized ferredoxin + H2O (R05884, EC 1.17.7.4). Catalysed by 4-hydroxy-3-methylbut-2-en-1-yl diphosphate reductase: AC062_1465.
8. Isopentenyl diphosphate <=> Dimethylallyl diphosphate. Reaction R01123.

## Reaction sequence 12 (genes listed for only part of it)
1. L-Aspartate <=> 4-Phospho-L-aspartate. Reaction R00480 (AC062_0112, AC062_0497), as in step 1 of reaction sequence 6.
2. 4-Phospho-L-aspartate <=> L-Aspartate 4-semialdehyde. Reaction R02291 (AC062_0813), as in step 2 of reaction sequence 6.
3. L-Aspartate 4-semialdehyde <=> (2S,4S)-4-Hydroxy-2,3,4,5-tetrahydrodipicolinate. L-Aspartate 4-semialdehyde + Pyruvate <=> (2S,4S)-4-Hydroxy-2,3,4,5-tetrahydrodipicolinate + H2O (R10147, EC 4.3.3.7). Catalysed by 4-hydroxy-tetrahydrodipicolinate synthase: AC062_0558.
4. (2S,4S)-4-Hydroxy-2,3,4,5-tetrahydrodipicolinate <=> 2,3,4,5-Tetrahydrodipicolinate. 2,3,4,5-Tetrahydrodipicolinate + NAD+ + H2O <=> (2S,4S)-4-Hydroxy-2,3,4,5-tetrahydrodipicolinate + NADH + H+ (R04198, EC 1.17.1.8). Catalysed by 4-hydroxy-tetrahydrodipicolinate reductase: AC062_2437. Alternatively: 2,3,4,5-Tetrahydrodipicolinate + NADP+ + H2O <=> (2S,4S)-4-Hydroxy-2,3,4,5-tetrahydrodipicolinate + NADPH + H+ (R04199, EC 1.17.1.8). Catalysed by 4-hydroxy-tetrahydrodipicolinate reductase: AC062_2437.
5. 2,3,4,5-Tetrahydrodipicolinate <=> LL-2,6-Diaminoheptanedioate. Reaction R07613.
6. LL-2,6-Diaminoheptanedioate <=> meso-2,6-Diaminoheptanedioate (R02735, EC 5.1.1.7). Catalysed by diaminopimelate epimerase: AC062_1647.
7. meso-2,6-Diaminoheptanedioate <=> L-Lysine. meso-2,6-Diaminoheptanedioate <=> L-Lysine + CO2 (R00451, EC 4.1.1.20). Catalysed by diaminopimelate decarboxylase: AC062_0889.

## Reaction sequence 13 (genes listed for only part of it)
1. Acetyl-CoA + Oxaloacetate <=> Citrate. Citrate + CoA <=> Acetyl-CoA + H2O + Oxaloacetate (R00351, EC 2.3.3.1). Catalysed by citrate synthase: AC062_0262.
2. Citrate <=> cis-Aconitate. Citrate <=> cis-Aconitate + H2O (R01325, EC 4.2.1.3). Catalysed by aconitate hydratase 2 / 2-methylisocitrate dehydratase: AC062_0261.
3. cis-Aconitate <=> Isocitrate. Isocitrate <=> cis-Aconitate + H2O (R01900, EC 4.2.1.3). Catalysed by aconitate hydratase 2 / 2-methylisocitrate dehydratase: AC062_0261.
4. Isocitrate <=> Glyoxylate. Reaction R00479.
5. Acetyl-CoA + Glyoxylate => (S)-Malate. Reaction R00472 or R00473 then R10612.
6. (S)-Malate <=> Oxaloacetate. (S)-Malate + NAD+ <=> Oxaloacetate + NADH + H+ (R00342, EC 1.1.1.37). Catalysed by malate dehydrogenase: AC062_2424.

## Reaction sequence 14 (genes listed for only part of it)
1. Ammonia <=> L-Glutamine. ATP + L-Glutamate + Ammonia <=> ADP + Orthophosphate + L-Glutamine (R00253, EC 6.3.1.2). Catalysed by glutamine synthetase: AC062_1734.
2. L-Glutamine <=> Carbamoyl phosphate. Reaction R00575.
3. Carbamoyl phosphate <=> L-Citrulline. Carbamoyl phosphate + L-Ornithine <=> Orthophosphate + L-Citrulline (R01398, EC 2.1.3.3). Catalysed by ornithine carbamoyltransferase: AC062_1759.
4. L-Citrulline <=> N-(L-Arginino)succinate. ATP + L-Citrulline + L-Aspartate <=> AMP + Diphosphate + N-(L-Arginino)succinate (R01954, EC 6.3.4.5). Catalysed by argininosuccinate synthase: AC062_1785.
5. N-(L-Arginino)succinate <=> L-Arginine. N-(L-Arginino)succinate <=> Fumarate + L-Arginine (R01086, EC 4.3.2.1). Catalysed by argininosuccinate lyase: AC062_1702.
6. L-Arginine <=> CO2 + Ammonia. Reaction R13308.

## Reaction sequence 15
1. Chorismate <=> Prephenate (R01715, EC 5.4.99.5). Catalysed by chorismate mutase / prephenate dehydratase: AC062_1872; chorismate mutase / prephenate dehydrogenase: AC062_2290.
2. Prephenate <=> Phenylpyruvate. Prephenate <=> Phenylpyruvate + H2O + CO2 (R01373, EC 4.2.1.51). Catalysed by chorismate mutase / prephenate dehydratase: AC062_1872.
3. Phenylpyruvate <=> L-Phenylalanine. L-Phenylalanine + 2-Oxoglutarate <=> Phenylpyruvate + L-Glutamate (R00694, EC 2.6.1.1). Catalysed by aspartate aminotransferase: AC062_2147.

## Reaction sequence 16 (genes listed for only part of it)
1. D-Glucose 1-phosphate <=> ADP-glucose. ATP + D-Glucose 1-phosphate <=> Diphosphate + ADP-glucose (R00948, EC 2.7.7.27). Catalysed by glucose-1-phosphate adenylyltransferase: AC062_0514.
2. ADP-glucose <=> Amylose. ADP-glucose + Amylose <=> ADP + Amylose (R02421, EC 2.4.1.21). Catalysed by starch synthase: AC062_0513.
3. Amylose <=> Starch (R02110, EC 2.4.1.18). Catalysed by 1,4-alpha-glucan branching enzyme: AC062_0516.
4. Starch <=> Maltodextrin. Reaction R11261.
5. Maltodextrin <=> 1-alpha-D-[(1->4)-alpha-D-Glucosyl](n-1)-alpha-D-glucopyranoside. Reaction R01824.
6. 1-alpha-D-[(1->4)-alpha-D-Glucosyl](n-1)-alpha-D-glucopyranoside <=> alpha,alpha-Trehalose. Reaction R11256.

## Reaction sequence 17 (genes listed for only part of it)
1. Dimethylallyl diphosphate + Isopentenyl diphosphate <=> Geranyl diphosphate. Dimethylallyl diphosphate + Isopentenyl diphosphate <=> Diphosphate + Geranyl diphosphate (R01658, EC 2.5.1.1). Catalysed by farnesyl diphosphate synthase: AC062_2307.
2. Geranyl diphosphate + Isopentenyl diphosphate <=> trans,trans-Farnesyl diphosphate. Geranyl diphosphate + Isopentenyl diphosphate <=> Diphosphate + trans,trans-Farnesyl diphosphate (R02003, EC 2.5.1.10). Catalysed by farnesyl diphosphate synthase: AC062_2307.
3. trans,trans-Farnesyl diphosphate + Isopentenyl diphosphate <=> Geranylgeranyl diphosphate. Reaction R02061.

## Further reactions
* Acetyl-CoA <=> Acetoacetyl-CoA. 2 Acetyl-CoA <=> CoA + Acetoacetyl-CoA (R00238, EC 2.3.1.9). Catalysed by acetyl-CoA C-acetyltransferase: AC062_1423.
* 2-Phosphoglycolate <=> Glycolate. 2-Phosphoglycolate + H2O <=> Glycolate + Orthophosphate (R01334, EC 3.1.3.18). Catalysed by phosphoglycolate phosphatase: AC062_0839.
* Hydrogen peroxide <=> Oxygen. 2 Hydrogen peroxide <=> Oxygen + 2 H2O (R00009, EC 1.11.1.6). Catalysed by catalase: AC062_0194.
* Glycine <=> L-Serine. 5,10-Methylenetetrahydrofolate + Glycine + H2O <=> Tetrahydrofolate + L-Serine (R00945, EC 2.1.2.1). Catalysed by glycine hydroxymethyltransferase: AC062_1541.
* Hydroxypyruvate <=> D-Glycerate. D-Glycerate + NAD+ <=> Hydroxypyruvate + NADH + H+ (R01388, EC 1.1.1.29). Catalysed by glycerate dehydrogenase: AC062_0012.
* Glycine <=> Ammonia. Glycine + Tetrahydrofolate + NAD+ <=> 5,10-Methylenetetrahydrofolate + Ammonia + CO2 + NADH + H+ (R01221, EC 1.4.1.27). Catalysed by dihydrolipoyl dehydrogenase: AC062_0198.

The pathway described above: Biosynthesis of secondary metabolites - Pasteurellaceae bacterium NI1060
KEGG pathway pban01110
Class: Pathway map
